Peptidoglycan biosynthesis in Mycobacterium kyorinense
Subsystem of 487514.18 (emmamglass/ProbioticsAndWomensHealth), a genome-scale metabolic model of Mycobacterium kyorinense. It holds 8 reactions and 11 genes.
The model file names no subsystems; reactions are grouped by the subsystem or pathway that their identifiers have in BiGG, VMH, KEGG or MetaCyc, so a group may be only a fragment of its pathway.
Identifiers like mul:MUL_2366 are KEGG genes, often of other species, which seem to stand in for this genome's matching genes.

- Bactoprenyl diphosphate + H2O -> Phosphate + 2 H+ + Undecaprenylphosphate in the cytosol. Undecaprenyl-diphosphate phosphohydrolase (EC 3.6.1.27), encoded by mul:MUL_2366 or bif:N288_25945 or psed:DM292_00360.
- Undecaprenylphosphate + UDPMurAc(oyl-L-Ala-D-gamma-Glu-L-Lys-D-Ala-D-Ala) <-> MurAc(oyl-L-Ala-D-gamma-Glu-L-Lys-D-Ala-D-Ala)-diphospho- undecaprenol + UMP in the cytosol. Udpmurac(Oyl-L-Ala-D-Gamma-Glu-L-Lys-D-Ala-D-Ala):Undecaprenyl-Phosphate Phospho-N-Acetylmuramoyl-Pentapeptide-Transferase (EC 2.7.8.13), encoded by mxe:MYXE_21980.
- UDP-N-acetylmuramoyl-L-alanyl-D-glutamyl-6-carboxy-L-lysyl-D-alanyl- D-alanine + Undecaprenylphosphate <-> Undecaprenyl-diphospho-N-acetylmuramoyl-L-alanyl-D-glutamyl-meso-2-6-diaminopimeloyl-D-alanyl-D-alanine + UMP in the cytosol. Udp-N-Acetylmuramoyl-L-Alanyl-Gamma-D-Glutamyl-Meso-2,6-Diaminopimeloyl-D-Alanyl-D-Alanine:Undecaprenyl-Phosphate Phospho-N-Acetylmuramoyl-Pentapeptide-Transferase (EC 2.7.8.13), encoded by mxe:MYXE_21980.
- Undecaprenyl-diphospho-N-acetylmuramoyl-L-alanyl-D-glutamyl-meso-2-6-diaminopimeloyl-D-alanyl-D-alanine + UDP-N-acetylglucosamine <-> Undecaprenyl-diphospho-N-acetylmuramoyl--N-acetylglucosamine-L-ala-D-glu-meso-2-6-diaminopimeloyl-D-ala-D-ala + UDP in the cytosol. Udp-N-Acetyl-D-Glucosamine:Undecaprenyl-Diphospho-N-Acetylmuramoyl-L-Alanyl-Gamma-D-Glutamyl-Meso-2,6-Diaminopimeloyl-D-Alanyl-D-Alanine 4-Beta-N-Acetylglucosaminlytransferase (EC 2.4.1.227), encoded by mmm:W7S_10860 or lxy:O159_16300.
- UDP-N-acetylglucosamine + MurAc(oyl-L-Ala-D-gamma-Glu-L-Lys-D-Ala-D-Ala)-diphospho- undecaprenol <-> Undecaprenyl-diphospho-N-acetylmuramoyl-(N-acetylglucosamine)-L-alanyl-gamma-D-glutamyl-L-lysyl-D-alanyl-D-alanine + UDP in the cytosol. Udp-N-Acetyl-D-Glucosamine:N-Acetyl-Alpha-D-Muramyl(Oyl-L-Ala-Gamma-D-Glu-L-Lys-D-Ala-D-Ala)-Diphosphoundecaprenol 4-Beta-N-Acetylglucosaminlytransferase (EC 2.4.1.227), encoded by mmm:W7S_10860 or lxy:O159_16300.
- UDP-N-acetylmuramoyl-L-alanyl-D-glutamyl-L-lysine + ATP + Ala-Ala <-> UDP-N-acetylmuramoyl-L-alanyl-D-glutamyl-L-lysyl-D-alanyl-D-alanine + ADP + Phosphate + H+ in the cytosol. Udp-N-Acetylmuramoyl-L-Alanyl-D-Glutamyl-L-Lysine:Alanyl-D-Alanine Ligase (Adp-Forming) (EC 6.3.2.10), encoded by halk:CUU95_12670 or hmo:HM1_1592 or mmc:Mmcs_4665 or net:Neut_0908 or mnv:MNVI_43860.
- ATP + L-Lysine + UDP-N-acetylmuramoyl-L-alanyl-D-glutamate -> UDP-N-acetylmuramoyl-L-alanyl-gamma-D-glutamyl-L-lysine + ADP + Phosphate + H+ in the cytosol. UDP-N-acetylmuramoyl-L-alanyl-D-glutamate:L-lysine ligase (EC 6.3.2.7), no gene assigned.
- ATP + Ala-Ala + UDP-N-acetylmuramoyl-L-alanyl-gamma-D-glutamyl-L-lysine -> UDPMurAc(oyl-L-Ala-D-gamma-Glu-L-Lys-D-Ala-D-Ala) + ADP + Phosphate + H+ in the cytosol. UDP-N-acetylmuramoyl-L-alanyl-D-glutamyl-L-lysine:alanyl-D-alanine (EC 6.3.2.10), no gene assigned.

Genes: mxe:MYXE_21980, mul:MUL_2366, bif:N288_25945, psed:DM292_00360, halk:CUU95_12670, hmo:HM1_1592, mmc:Mmcs_4665, net:Neut_0908, mnv:MNVI_43860, mmm:W7S_10860, lxy:O159_16300